One subsystem of bin24.mdl (vicru93/Community-scale-metabolic-modelling-in-AD), a genome-scale metabolic model of an organism or community that the file does not name: 18 reactions and 20 genes.
The model file names no subsystems; reactions are grouped by the subsystem or pathway that their identifiers have in BiGG, VMH, KEGG or MetaCyc, so a group may be only a fragment of its pathway.

1. acetyl-CoA:L-serine O-acetyltransferase, EC 2.3.1.30
   Acetyl-CoA + L-Serine -> CoA + O-Acetyl-L-serine  (cytosol)
   Genes: Veillonellaceae_bacterium.CDS.682_mRNA and Veillonellaceae_bacterium.CDS.682

2. O3-acetyl-L-serine:hydrogen-sulfide 2-amino-2-carboxyethyltransferase, EC 2.5.1.47, 2.5.1.65
   H2S + O-Acetyl-L-serine -> Acetate + L-Cysteine  (cytosol)

3. L-Cysteine:2-oxoglutarate aminotransferase, EC 2.6.1.3, 2.6.1.1
   2-Oxoglutarate + L-Cysteine <-> L-Glutamate + Mercaptopyruvate  (cytosol)
   Genes: Veillonellaceae_bacterium.CDS.2327

4. L-Cysteate:2-oxoglutarate aminotransferase, EC 2.6.1.1
   2-Oxoglutarate + L-Cysteate <-> L-Glutamate + 3-Sulfopyruvate  (cytosol)
   Genes: Veillonellaceae_bacterium.CDS.2327

5. S-Adenosyl-L-homocysteine homocysteinylribohydrolase, EC 3.2.2.9
   H2O + S-Adenosyl-homocysteine <-> Adenine + S-Ribosylhomocysteine  (cytosol)
   Genes: Veillonellaceae_bacterium.CDS.1954

6. Methylthioadenosine methylthioribohydrolase, EC 3.2.2.9, 3.2.2.16
   H2O + 5-Methylthioadenosine <-> Adenine + 5-Methylthio-D-ribose  (cytosol)
   Genes: Veillonellaceae_bacterium.CDS.1954

7. S-methyl-5'-thioadenosine:phosphate S-methyl-5-thio-alpha-D-ribosyl-transferase, EC 2.4.2.28
   Phosphate + 5-Methylthioadenosine <-> Adenine + methylthioribose-1-phosphate  (cytosol)
   Genes: Veillonellaceae_bacterium.CDS.2101 and Veillonellaceae_bacterium.CDS.2101_mRNA

8. 5-Methylthio-5-deoxy-D-ribose-1-phosphate ketol-isomerase, EC 5.3.1.23
   methylthioribose-1-phosphate <-> methylthioribulose-1-phosphate  (cytosol)
   Genes: Veillonellaceae_bacterium.CDS.2102 and Veillonellaceae_bacterium.CDS.2102_mRNA

9. D-cysteine sulfide-lyase (deaminating; pyruvate-forming), EC 4.4.1.15
   H2O + D-Cysteine <-> NH3 + Pyruvate + H+ + H2S  (cytosol)
   Genes: Veillonellaceae_bacterium.CDS.762_mRNA and Veillonellaceae_bacterium.CDS.762

10. O4-succinyl-L-homoserine:hydrogen sulfide S-(3-amino-3-carboxypropyl)transferase, EC 2.5.1.48, 2.5.1.-
   H2S + O-Succinyl-L-homoserine -> Homocysteine + Succinate  (cytosol)

11. 5-Methyltetrahydrofolate:L-homocysteine S-methyltransferase, EC 2.1.1.13
   Homocysteine + 5-Methyltetrahydrofolate -> L-Methionine + Tetrahydrofolate  (cytosol)

12. ATP:L-methionine S-adenosyltransferase, EC 2.5.1.6
   H2O + ATP + L-Methionine -> Phosphate + PPi + S-Adenosyl-L-methionine + H+  (cytosol)
   Genes: Veillonellaceae_bacterium.CDS.1594_mRNA and Veillonellaceae_bacterium.CDS.1594 and Veillonellaceae_bacterium.CDS.928_mRNA and Veillonellaceae_bacterium.CDS.928

13. S-adenosyl-L-methionine carboxy-lyase [(5-deoxy-5-adenosyl)(3-aminopropyl)methylsulfonium-forming], EC 4.1.1.50
   S-Adenosyl-L-methionine + H+ -> CO2 + S-Adenosylmethioninamine  (cytosol)

14. S-Adenosylmethioninamine:putrescine 3-aminopropyltransferase, EC 2.5.1.16
   S-Adenosylmethioninamine + Putrescine -> H+ + 5-Methylthioadenosine + Spermidine  (cytosol)

15. S-adenosyl-L-methionine methylthioadenosine-lyase (1-aminocyclopropane-1-carboxylate-forming), EC 4.4.1.14
   H+ + 5-Methylthioadenosine + 1-Aminocyclopropane-1-carboxylate -> S-Adenosyl-L-methionine  (cytosol)

16. L-methionine:oxidized-thioredoxin S-oxidoreductase, EC 1.8.4.13, 1.8.4.14
   H2O + L-Methionine + trdox <-> L-Methionine S-oxide + trdrd  (cytosol)
   Genes: Veillonellaceae_bacterium.CDS.554 and Veillonellaceae_bacterium.CDS.554_mRNA and Veillonellaceae_bacterium.CDS.2064 and Veillonellaceae_bacterium.CDS.2201

17. Succinyl-CoA:L-homoserine O-succinyltransferase, EC 2.3.1.46
   Succinyl-CoA + L-Homoserine -> CoA + O-Succinyl-L-homoserine  (cytosol)
   Genes: Veillonellaceae_bacterium.CDS.1978_mRNA and Veillonellaceae_bacterium.CDS.1978

18. S-Adenosyl-L-homocysteine hydrolase, EC 3.3.1.1
   H2O + S-Adenosyl-homocysteine -> Homocysteine + Adenosine  (cytosol)

Subsystem: Cysteine and methionine metabolism